Amino sugar and nucleotide sugar metabolism in Mycobacterium avium subsp. paratuberculosis K-10
Subsystem of KBase model GCF_000007865.1, a genome-scale metabolic model of Mycobacterium avium subsp. paratuberculosis K-10. It holds 8 reactions and 7 genes.
The model file names no subsystems; reactions are grouped by the subsystem or pathway that their identifiers have in BiGG, VMH, KEGG or MetaCyc, so a group may be only a fragment of its pathway.

- NADP + UDP-MurNAc ⇌ NADPH + H+ + UDP-N-acetylglucosamine enolpyruvate in the cytosol. UDP-N-acetylmuramate:NADP+ oxidoreductase (EC 1.1.1.158, 1.3.1.98), encoded by MAP_RS20385. KEGG R03192.
- UDP-N-acetylglucosamine + Phosphoenolpyruvate ⇌ Phosphate + UDP-N-acetylglucosamine enolpyruvate in the cytosol. Phosphoenolpyruvate:UDP-N-acetyl-D-glucosamine 1-carboxyvinyl-transferase (EC 2.5.1.7), encoded by MAP_RS12490. KEGG R00660.
- H2O + Chitobiose → 2 N-Acetyl-D-glucosamine in the cytosol. chitobiose N-acetylglucosaminohydrolase (EC 3.2.1.52), encoded by MAP_RS18910. KEGG R00022.
- Acetyl-CoA + D-Glucosamine1-phosphate → CoA + H+ + N-Acetyl-D-glucosamine1-phosphate in the cytosol. Acetyl-CoA:D-glucosamine-1-phosphate N-acetyltransferase (EC 2.3.1.157), encoded by MAP_RS04985. KEGG R05332.
- UTP + N-Acetyl-D-glucosamine1-phosphate ⇌ PPi + UDP-N-acetylglucosamine in the cytosol. UTP:N-acetyl-alpha-D-glucosamine-1-phosphate uridylyltransferase (EC 2.7.7.23), encoded by MAP_RS04985. KEGG R00416.
- UDP-N-acetylglucosamine ⇌ UDP-N-acetyl-D-galactosamine in the cytosol. UDP-N-acetyl-D-glucosamine 4-epimerase (EC 5.1.3.2, 5.1.3.7), encoded by MAP_RS02200 and MAP_RS20475. KEGG R00418.
- UDP-N-acetylglucosamine → UDP-N-acetyl-D-mannosamine in the cytosol. UDP-N-acetyl-D-glucosamine 2-epimerase (EC 5.1.3.14), no gene assigned. KEGG R00420.
- D-Glucosamine1-phosphate ⇌ D-Glucosamine phosphate in the cytosol. D-Glucosamine 1-phosphate 1,6-phosphomutase (EC 5.4.2.10), encoded by MAP_RS21785. KEGG R02060.